Pathway: Novobiocin biosynthesis - Burkholderia thailandensis 2002721643
KEGG pathway bthl00401
Organism: Burkholderia thailandensis 2002721643 (Prokaryotes > Bacteria > Betaproteobacteria > Burkholderia)
The steps and any description are KEGG's general ones. This genome's genes are matched to them by orthology.
Class: Metabolism > Biosynthesis of other secondary metabolites

[Reactions]
L-Tyrosine <=> 3-(4-Hydroxyphenyl)pyruvate. L-Tyrosine + 2-Oxoglutarate <=> 3-(4-Hydroxyphenyl)pyruvate + L-Glutamate (R00734, EC 2.6.1.57, 2.6.1.9). Catalysed by histidinol-phosphate aminotransferase: hisC (BG87_72), hisC (BG87_894); aromatic-amino-acid transaminase: BG87_4336, BG87_4772, BG87_5025.
